One subsystem of Model Exported from COBRA Toolbox (emilpaulitz/PCM), a genome-scale metabolic model of an organism or community that the file does not name: 14 reactions and 18 genes.

- Ammonia + Chorismate ⇌ H2O, water + Pyruvate + H+, proton + Anthranilate in the chloroplast. chorismate pyruvate-lyase (amino-accepting; anthranilate-forming) (EC 4.1.3.27), encoded by HYC85_000301 or HYC85_023858.
- H+, proton + Prephenate ⇌ H2O, water + CO2, carbon dioxide + Phenylpyruvate in the chloroplast. prephenate hydro-lyase (decarboxylating; phenylpyruvate-forming) (EC 4.2.1.91, 4.2.1.51), encoded by HYC85_025151.
- alpha-Ketoglutarate, 2-Oxoglutarate + Phenylalanine ⇌ Glutamate + Phenylpyruvate in the chloroplast. L-Phenylalanine:2-oxoglutarate aminotransferase (EC 2.6.1.1, 2.6.1.9), encoded by HYC85_017090 or lcl_JACBKZ010000011.1_prot_KAF5938336.1_28.
- Indoleglycerol phosphate ⇌ 2 H+, proton + Glyceraldehyde 3-phosphate + Indole in the chloroplast. (1S,2R)-1-C-(indol-3-yl)glycerol 3-phosphate D-glyceraldehyde-3-phosphate-lyase (EC 4.2.1.20, 4.1.2.8), encoded by (At3g54640 and At4g27070) or (At3g54640 and At5g54810).
- 3 H+, proton + N-(5-Phospho-D-ribosyl)anthranilate → 1-(2-Carboxyphenylamino)-1-deoxy-D-ribulose 5-phosphate in the chloroplast. N-(5-Phospho-beta-D-ribosyl)anthranilate ketol-isomerase (EC 5.3.1.24), no gene assigned.
- 1-(2-Carboxyphenylamino)-1-deoxy-D-ribulose 5-phosphate → H2O, water + CO2, carbon dioxide + Indoleglycerol phosphate in the chloroplast. 1-(2-Carboxyphenylamino)-1-deoxy-D-ribulose-5-phosphate carboxy-lyase(cyclizing) (EC 4.1.1.48), encoded by HYC85_011861.
- Serine + Indoleglycerol phosphate → H2O, water + L-Tryptophan + 2 H+, proton + Glyceraldehyde 3-phosphate in the chloroplast. L-serine hydro-lyase [adding 1-C-(indol-3-yl)glycerol 3-phosphate; L-tryptophan and glyceraldehyde-3-phosphate-forming] (EC 4.2.1.20), encoded by (At3g54640 and At4g27070) or (At3g54640 and At5g54810).
- H+, proton + Arogenate → H2O, water + CO2, carbon dioxide + Phenylalanine in the chloroplast. AGN dehydratase (EC 4.2.1.91), encoded by HYC85_025151.
- NADP+ + H+, proton + Prephenate → NADPH + CO2, carbon dioxide + 3-(4-Hydroxyphenyl)pyruvate in the chloroplast. prephenate:NADP+ oxidoreductase(decarboxylating) (EC 1.3.1.13), no gene assigned. Imported from aragem model, gpr from Uniprot
- H+, proton + Arogenate → H2O, water + CO2, carbon dioxide + Phenylalanine in the chloroplast. L-arogenate hydro-lyase (decarboxylating; L-phenylalanine-forming) (EC 4.2.1.51, 4.2.1.91), encoded by HYC85_025151. Evidence and GPR from Uniprot or BRENDA
- Serine + Indole → H2O, water + L-Tryptophan in the chloroplast. L-serine hydro-lyase (adding indole; L-tryptophan-forming) (EC 4.2.1.20), encoded by (At3g54640 and At4g27070) or (At3g54640 and At5g54810).
- Diphosphate, Pyrophosphate + N-(5-Phospho-D-ribosyl)anthranilate ⇌ Anthranilate + 5-Phosphoribosyl 1-pyrophosphate in the chloroplast. N-(5-Phospho-D-ribosyl)anthranilate:pyrophosphate phosphoribosyl-transferase (EC 2.4.2.18), encoded by HYC85_004747.
- Glutamine + Chorismate → Pyruvate + Glutamate + H+, proton + Anthranilate in the chloroplast. Chorismate pyruvate-lyase (amino-accepting) (EC 4.1.3.27), encoded by (At1g24807 and At2g29690 and At3g55870 and At5g57890) or (At1g24909 and At2g29690 and At3g55870 and At5g57890) or (At1g25220 and At2g29690 and At3g55870 and At5g57890) or (At1g24807 and At2g29690 and At5g05730 and At5g57890) or (At1g24909 and At2g29690 and At5g05730 and At5g57890) or (At1g25220 and At2g29690 and At5g05730 and At5g57890). GPR curated from Uniprot stating that this enzyme is aheterotetramer, and a phylogenetic tree from an MSA of allgenes from KEGG associated to this reaction to find out whichof the genes not manually curated in Uniprot is an isoform ofwhich manually curated subunit.
- Chorismate ⇌ Prephenate in the chloroplast. Chorismate pyruvatemutase (EC 5.4.99.5), encoded by HYC85_005731.

Subsystem: Phenylalanine, tyrosine and tryptophan biosynthesis